# O-Antigen nucleotide sugar biosynthesis - Klebsiella pneumoniae subsp. pneumoniae NTUH-K2044 (serotype K1)
KEGG pathway kpu00541
Organism: Klebsiella pneumoniae subsp. pneumoniae NTUH-K2044 (serotype K1) (Prokaryotes > Bacteria > Enterobacteria > Klebsiella)
The steps and any description are KEGG's general ones. This genome's genes are matched to them by orthology.
Class: Metabolism > Glycan biosynthesis and metabolism

dTDP-D-Fuc4NAc biosynthesis, Glc-1P => dTDP-D-Fuc4NAc (module M01025, complete in this genome)
(1) D-Glucose 1-phosphate => dTDP-glucose. dTTP + D-Glucose 1-phosphate <=> Diphosphate + dTDP-glucose (R02328, EC 2.7.7.24). Catalysed by glucose-1-phosphate thymidylyltransferase: rmlA (KP1_0151).
(2) dTDP-glucose => dTDP-4-oxo-6-deoxy-D-glucose. dTDP-glucose <=> dTDP-4-oxo-6-deoxy-D-glucose + H2O (R06513, EC 4.2.1.46). Catalysed by dTDP-glucose 4,6-dehydratase: rmlB (KP1_0150).
(3) dTDP-4-oxo-6-deoxy-D-glucose => dTDP-4-amino-4,6-dideoxy-D-galactose. dTDP-4-amino-4,6-dideoxy-D-galactose + 2-Oxoglutarate <=> dTDP-4-oxo-6-deoxy-D-glucose + L-Glutamate (R04438, EC 2.6.1.59). Catalysed by dTDP-4-amino-4,6-dideoxygalactose transaminase: wecE (KP1_0153).
(4) dTDP-4-amino-4,6-dideoxy-D-galactose => dTDP-4-acetamido-4,6-dideoxy-alpha-D-galactose. Acetyl-CoA + dTDP-4-amino-4,6-dideoxy-D-galactose <=> CoA + dTDP-4-acetamido-4,6-dideoxy-alpha-D-galactose (R10142, EC 2.3.1.210). Catalysed by dTDP-4-amino-4,6-dideoxy-D-galactose acyltransferase: wecD (KP1_0152).

GDP-L-Fuc biosynthesis, GDP-Man => GDP-L-Fuc (module M01016, complete in this genome)
(1) GDP-mannose => GDP-4-dehydro-6-deoxy-D-mannose. GDP-mannose <=> GDP-4-dehydro-6-deoxy-D-mannose + H2O (R00888, EC 4.2.1.47). Catalysed by GDPmannose 4,6-dehydratase: gmd (KP1_3711).
(2) GDP-4-dehydro-6-deoxy-D-mannose => GDP-L-fucose. GDP-L-fucose + NADP+ <=> GDP-4-dehydro-6-deoxy-D-mannose + NADPH + H+ (R05692, EC 1.1.1.271). Catalysed by GDP-L-fucose synthase: wcaG (KP1_3709).

UDP-ManNAcA biosynthesis, UDP-GlcNAc => UDP-ManNAcA (module M01014, complete in this genome)
(1) UDP-N-acetyl-alpha-D-glucosamine <=> UDP-N-acetyl-D-mannosamine (R00420, EC 5.1.3.14). Catalysed by UDP-N-acetylglucosamine 2-epimerase (non-hydrolysing): wecB (KP1_0148).
(2) UDP-N-acetyl-D-mannosamine => UDP-N-acetyl-D-mannosaminouronate. UDP-N-acetyl-D-mannosamine + 2 NAD+ + H2O <=> UDP-N-acetyl-D-mannosaminouronate + 2 NADH + 2 H+ (R03317, EC 1.1.1.336). Catalysed by UDP-N-acetyl-D-mannosaminuronic acid dehydrogenase: wecC (KP1_0149).

Further reactions
  UDP-glucose => UDP-glucuronate. UDP-glucose + H2O + 2 NAD+ <=> UDP-glucuronate + 2 NADH + 2 H+ (R00286, EC 1.1.1.22). Catalysed by UDPglucose 6-dehydrogenase: ugd (KP1_3701).
  D-Mannose 1-phosphate <=> GDP-mannose. GTP + D-Mannose 1-phosphate <=> Diphosphate + GDP-mannose (R00885, EC 2.7.7.13). Catalysed by mannose-1-phosphate guanylyltransferase: manC (KP1_3703).
  D-Glucose 1-phosphate <=> UDP-glucose. UTP + D-Glucose 1-phosphate <=> Diphosphate + UDP-glucose (R00289, EC 2.7.7.9). Catalysed by UTP--glucose-1-phosphate uridylyltransferase: galF (KP1_3726), galU (KP1_3315).
  N-Acetyl-alpha-D-glucosamine 1-phosphate => UDP-N-acetyl-alpha-D-glucosamine. UTP + N-Acetyl-alpha-D-glucosamine 1-phosphate <=> Diphosphate + UDP-N-acetyl-alpha-D-glucosamine (R00416, EC 2.7.7.23). Catalysed by bifunctional UDP-N-acetylglucosamine pyrophosphorylase / glucosamine-1-phosphate N-acetyltransferase: glmU (KP1_5508).

Other genes on the map
  galE (KP1_1717): UDP-galactose 4-epimerase [K01784; EC 5.1.3.2]
  glf (KP1_3695): putative UDP-galactopyranose mutase [K01854; EC 5.4.99.9]
  uge (KP1_3699): uridine diphosphate galacturonate 4-epimerase [K08679; EC 5.1.3.6]
  manA (KP1_2524): mannose-6-phosphate isomerase [K01809; EC 5.3.1.8]
  manB (KP1_3702): phosphomannomutase [K01840; EC 5.4.2.8]

Modules complete in this genome
  CMP-KDO biosynthesis, ribulose-5P => CMP-KDO (M00063)
  ADP-LDmanHep biosynthesis, sedoheptulose-7P => ADP-LDmanHep (M00064)
  Und-P-alpha-L-Ara4N biosynthesis, UDP-Glc => UDP-L-Ara4FN => Und-P-alpha-L-Ara4N (M00761)
  GDP-L-Fuc biosynthesis, GDP-Man => GDP-L-Fuc (M01016)
  UDP-ManNAcA biosynthesis, UDP-GlcNAc => UDP-ManNAcA (M01014)
  dTDP-D-Fuc4NAc biosynthesis, Glc-1P => dTDP-D-Fuc4NAc (M01025)
